Generated by homology with MetaCyc database (JunGeng/Microbiota-D3): CDP-4-dehydro-3,6-dideoxy-D-glucose biosynthesis
Organism: Roseburia intestinalis
3 reactions and 3 genes.

reaction | equation | compartment | EC | gene rule | PMID
alpha-D-glucose-1-phosphate cytidylyltransferase | CTP + alpha-D-glucopyranose 1-phosphate + H+ ⇌ CDP-alpha-D-glucose + diphosphate | system | 2.7.7.33 | WP_006856644.1 | -
CDP-D-glucose-4,6-dehydratase | CDP-alpha-D-glucose → CDP-4-dehydro-6-deoxy-alpha-D-glucose + H2O | system | 4.2.1.45 | WP_006856637.1 | -
CDP-4-dehydro-6-deoxyglucose reductase | CDP-4-dehydro-6-deoxy-alpha-D-glucose + NADH-P-OR-NOP + H+ → CDP-4-dehydro-3,6-dideoxy-alpha-D-glucose + NAD(P)+ + H2O | system | 1.17.1.1 | WP_006856643.1 | -